One subsystem of nvulgaris (SophiaSantos/DesignOptimizationMicrobialCommunities), a genome-scale metabolic model of an organism or community that the file does not name: 3 reactions.
The model file names no subsystems; reactions are grouped by the subsystem or pathway that their identifiers have in BiGG, VMH, KEGG or MetaCyc, so a group may be only a fragment of its pathway.

1. L-Isoleucine+2-Oxoglutarate<=>(S)-3-Methyl-2-oxopentanoicacid+L-Glutamate
   ile L L-Isoleucine + akg 2-Oxoglutarate <-> 3mop_(S)-3-Methyl-2-oxopentanoic acid_C6H10O3 + glu L L-Glutamate  (CYTOPLASMIC)

2. L-Valine+2-Oxoglutarate<=>3-Methyl-2-oxobutanoicacid+L-Glutamate
   val L L-Valine + akg 2-Oxoglutarate <-> glu L L-Glutamate + 3mob_3-Methyl-2-oxobutanoic acid_C5H8O3  (CYTOPLASMIC)

3. L-Leucine+2-Oxoglutarate<=>4-Methyl-2-oxopentanoate+L-Glutamate
   leu L L-Leucine + akg 2-Oxoglutarate <-> 4mop 4-Methyl-2-oxopentanoate + glu L L-Glutamate  (CYTOPLASMIC)

Subsystem: Valine, leucine and isoleucine degradation